Caccovivens_sp944383685_corn_gapFilled_adapted (ParkinsonLab/Chicken_microbiome): adenosine nucleotides degradation II
Organism: an organism or community that the file does not name
11 reactions and 1 gene.

1. Adenosine:phosphate alpha-D-ribosyltransferase (rxn01138_c0), EC 2.4.2.1
   Phosphate + Adenosine <-> Adenine + Ribose 1-phosphate  (cytosol)
   Genes: k141_104_3260_3916
   KEGG R01561; MetaNetX MNXR103343

2. Deoxyadenosine:orthophosphate ribosyltransferase (rxn01859_c0), EC 2.4.2.1
   Phosphate + Deoxyadenosine <-> Adenine + deoxyribose-1-phosphate  (cytosol)
   Genes: k141_104_3260_3916
   KEGG R02557; MetaNetX MNXR103344

3. Deoxyguanosine:orthophosphate ribosyltransferase (rxn01446_c0), EC 2.4.2.1
   Phosphate + Deoxyguanosine <-> Guanine + deoxyribose-1-phosphate  (cytosol)
   Genes: k141_104_3260_3916
   KEGG R01969; MetaNetX MNXR103346

4. guanosine:phosphate alpha-D-ribosyltransferase (rxn01548_c0), EC 2.4.2.1
   Phosphate + Guanosine <-> Ribose 1-phosphate + Guanine  (cytosol)
   Genes: k141_104_3260_3916
   KEGG R02147; MetaNetX MNXR103345

5. inosine:phosphate alpha-D-ribosyltransferase (rxn01358_c0), EC 2.4.2.1
   Phosphate + Inosine <-> Ribose 1-phosphate + HYXN  (cytosol)
   Genes: k141_104_3260_3916
   KEGG R01863; MetaNetX MNXR103347

6. Deoxyinosine:orthophosphate ribosyltransferase (rxn01985_c0), EC 2.4.2.1
   Phosphate + Deoxyinosine <-> HYXN + deoxyribose-1-phosphate  (cytosol)
   Genes: k141_104_3260_3916
   KEGG R02748; MetaNetX MNXR103348

7. deoxyuridine:orthophosphate 2-deoxy-D-ribosyltransferase (rxn01799_c0), EC 2.4.2.1
   Phosphate + Deoxyuridine <-> Uracil + deoxyribose-1-phosphate  (cytosol)
   Genes: k141_104_3260_3916
   KEGG R02484; MetaNetX MNXR97818

8. purine-nucleoside:phosphate ribosyltransferase (rxn01684_c0), EC 2.4.2.1
   Phosphate + Nebularine <-> Ribose 1-phosphate + Purine  (cytosol)
   Genes: k141_104_3260_3916
   KEGG R08368; MetaNetX MNXR103350

9. N-Ribosylnicotinamide:orthophosphate ribosyltransferase (rxn01646_c0), EC 2.4.2.1
   Phosphate + N-Ribosylnicotinamide -> H+ + Ribose 1-phosphate + Nicotinamide  (cytosol)
   Genes: k141_104_3260_3916
   KEGG R02294; MetaNetX MNXR103048

10. Nicotinate D-ribonucleoside:orthophosphate ribosyltransferase (rxn01647_c0), EC 2.4.2.1
   Phosphate + Nicotinate D-ribonucleoside -> H+ + Ribose 1-phosphate + Niacin  (cytosol)
   Genes: k141_104_3260_3916
   KEGG R02295; MetaNetX MNXR102011

11. Xanthosine:orthophosphate ribosyltransferase (rxn01649_c0), EC 2.4.2.1
   Phosphate + Xanthosine -> Ribose 1-phosphate + XAN  (cytosol)
   Genes: k141_104_3260_3916
   KEGG R02297; MetaNetX MNXR103349